L-threonine degradation I in an organism or community that the file does not name
Subsystem of SGB_006 (petemeng/metagenomics-best-practices), a genome-scale metabolic model of an organism or community that the file does not name. It holds 9 reactions and 5 genes.

reaction | equation | compartment | EC | gene rule | PMID
L-serine ammonia-lyase | L-Serine -> Pyruvate + NH3 | cytosol | 4.3.1.19 | SGB_006__k141_36173_3 | -
ATP:acetate phosphotransferase | ATP + Acetate <-> ADP + Acetylphosphate | cytosol | 2.7.2.1 | SGB_006__k141_15691_3 or SGB_006__k141_47639_2 | -
L-threonine ammonia-lyase (2-oxobutanoate-forming) | L-Threonine -> NH3 + 2-Oxobutyrate | cytosol | 4.3.1.19 | SGB_006__k141_36173_3 | -
propanoyl-CoA:formate C-propanoyltransferase | CoA + 2-Oxobutyrate -> Formate + Propionyl-CoA | cytosol | 2.3.1.-, 2.3.1.54 | SGB_006__k141_15691_6 | -
propanoyl-CoA:phosphate propanoyltransferase | Phosphate + Propionyl-CoA <-> CoA + Propionyl phosphate | cytosol | 2.3.1.222 | SGB_006__k141_15691_2 | -
ATP:propanoate phosphotransferase | ATP + Propionate <-> ADP + Propionyl phosphate | cytosol | 2.7.2.15, 2.7.2.1 | SGB_006__k141_15691_3 or SGB_006__k141_47639_2 | -
ATP:butanoate 1-phosphotransferase | ATP + Butyrate <-> ADP + Butanoylphosphate | cytosol | 2.7.2.7, 2.7.2.1, 2.7.2.15, 2.7.2.14 | - | -
ATP:branched-chain-fatty-acid 1-phosphotransferase | H+ + ATP + Isobutyrate <-> ADP + 2-Methylpropionyl phosphate | cytosol | 2.7.2.7, 2.7.2.1, 2.7.2.15, 2.7.2.14 | - | -
2-iminopropanoate deaminase | H2O + 2-iminiopropanoate -> Pyruvate + NH3 | cytosol | 3.5.99.10 | - | -